A KEGG organism pathway
Organism: Acinetobacter sp. A1-4-2 (Prokaryotes > Bacteria > other Gammaproteobacteria > Acinetobacter)
Genes are placed on KEGG's reference pathway by orthology. The organism may not use every step.
Only part of this genome's gene assignments is listed here.

Reaction sequence 1:
(1) 3-Methyl-2-oxobutanoic acid + Acetyl-CoA => alpha-Isopropylmalate. alpha-Isopropylmalate + CoA <=> Acetyl-CoA + 3-Methyl-2-oxobutanoic acid + H2O (R01213, EC 2.3.3.13). Catalysed by 2-isopropylmalate synthase: leuA (ABJ384_12230).
(2) alpha-Isopropylmalate => (2R,3S)-3-Isopropylmalate. alpha-Isopropylmalate <=> 2-Isopropylmaleate + H2O (R03968, EC 4.2.1.33). Catalysed by 3-isopropylmalate/(R)-2-methylmalate dehydratase small subunit: leuD (ABJ384_12790). Then: (2R,3S)-3-Isopropylmalate <=> 2-Isopropylmaleate + H2O (R04001, EC 4.2.1.33). Catalysed by 3-isopropylmalate/(R)-2-methylmalate dehydratase small subunit: leuD.
(3) (2R,3S)-3-Isopropylmalate => 4-Methyl-2-oxopentanoate. (2R,3S)-3-Isopropylmalate + NAD+ <=> (2S)-2-Isopropyl-3-oxosuccinate + NADH + H+ (R04426, EC 1.1.1.85). Catalysed by 3-isopropylmalate dehydrogenase: leuB (ABJ384_12780). Then: 4-Methyl-2-oxopentanoate + CO2 <=> (2S)-2-Isopropyl-3-oxosuccinate (R01652). Non-enzymatic.

Reaction sequence 2 (genes listed for only part of it):
(1) L-Glutamate => N-Acetyl-L-glutamate. Acetyl-CoA + L-Glutamate <=> CoA + N-Acetyl-L-glutamate (R00259, EC 2.3.1.1). Catalysed by amino-acid N-acetyltransferase: argA (ABJ384_00200).
(2) N-Acetyl-L-glutamate => N-Acetyl-L-glutamate 5-phosphate. ATP + N-Acetyl-L-glutamate <=> ADP + N-Acetyl-L-glutamate 5-phosphate (R02649, EC 2.7.2.8). Catalysed by acetylglutamate kinase: argB (ABJ384_11425).
(3) N-Acetyl-L-glutamate 5-phosphate => N-Acetyl-L-glutamate 5-semialdehyde. N-Acetyl-L-glutamate 5-semialdehyde + Orthophosphate + NADP+ <=> N-Acetyl-L-glutamate 5-phosphate + NADPH + H+ (R03443, EC 1.2.1.38). Catalysed by N-acetyl-gamma-glutamyl-phosphate reductase: argC (ABJ384_06745).
(4) N-Acetyl-L-glutamate 5-semialdehyde => N-Acetylornithine. N-Acetylornithine + 2-Oxoglutarate <=> N-Acetyl-L-glutamate 5-semialdehyde + L-Glutamate (R02283, EC 2.6.1.11). Catalysed by acetylornithine/N-succinyldiaminopimelate aminotransferase: ABJ384_09400.
(5) N-Acetylornithine => L-Ornithine. Reaction R00669 or R02282.

Further reactions:
- Pyruvate => (S)-2-Acetolactate. (S)-2-Acetolactate + CO2 <=> 2 Pyruvate (R00226, EC 2.2.1.6). Catalysed by acetolactate synthase I/III small subunit: ilvN (ABJ384_12525).
- (S)-2-Acetolactate <=> 3-Hydroxy-3-methyl-2-oxobutanoic acid (R05071, EC 1.1.1.86). Catalysed by ketol-acid reductoisomerase: ilvC (ABJ384_12520).
- 3-Hydroxy-3-methyl-2-oxobutanoic acid => (R)-2,3-Dihydroxy-3-methylbutanoate. (R)-2,3-Dihydroxy-3-methylbutanoate + NADP+ <=> 3-Hydroxy-3-methyl-2-oxobutanoic acid + NADPH + H+ (R04440, EC 1.1.1.86). Catalysed by ketol-acid reductoisomerase: ilvC.
- 2-Oxobutanoate => (S)-2-Aceto-2-hydroxybutanoate. Pyruvate + 2-Oxobutanoate <=> (S)-2-Aceto-2-hydroxybutanoate + CO2 (R08648, EC 2.2.1.6). Catalysed by acetolactate synthase I/III small subunit: ilvN.
- (S)-2-Aceto-2-hydroxybutanoate <=> (R)-3-Hydroxy-3-methyl-2-oxopentanoate (R05069, EC 1.1.1.86). Catalysed by ketol-acid reductoisomerase: ilvC.
- (R)-3-Hydroxy-3-methyl-2-oxopentanoate => (R)-2,3-Dihydroxy-3-methylpentanoate. (R)-2,3-Dihydroxy-3-methylpentanoate + NADP+ <=> (R)-3-Hydroxy-3-methyl-2-oxopentanoate + NADPH + H+ (R05068, EC 1.1.1.86). Catalysed by ketol-acid reductoisomerase: ilvC.
- (R)-2-Methylmalate => 2-Methylmaleate. (R)-2-Methylmalate <=> 2-Methylmaleate + H2O (R03896, EC 4.2.1.35). Catalysed by 3-isopropylmalate/(R)-2-methylmalate dehydratase small subunit: leuD.
- 2-Methylmaleate => D-erythro-3-Methylmalate. 2-Methylmaleate + H2O <=> D-erythro-3-Methylmalate (R03898, EC 4.2.1.35). Catalysed by 3-isopropylmalate/(R)-2-methylmalate dehydratase small subunit: leuD.
- D-erythro-3-Methylmalate => 2-Oxobutanoate. 2-Oxobutanoate + CO2 + NADH + H+ <=> D-erythro-3-Methylmalate + NAD+ (R00994, EC 1.1.1.85). Catalysed by 3-isopropylmalate dehydrogenase: leuB.
- Oxaloacetate + Acetyl-CoA => Citrate. Citrate + CoA <=> Acetyl-CoA + H2O + Oxaloacetate (R00351, EC 2.3.3.1, 2.3.3.5). Catalysed by citrate synthase: gltA (ABJ384_10795); 2-methylcitrate synthase: prpC (ABJ384_06790).
- 4-Phospho-L-aspartate => L-Aspartate 4-semialdehyde. L-Aspartate 4-semialdehyde + Orthophosphate + NADP+ <=> 4-Phospho-L-aspartate + NADPH + H+ (R02291, EC 1.2.1.11). Catalysed by aspartate-semialdehyde dehydrogenase: asd (ABJ384_12735).
- 2-Oxoglutarate <=> L-Glutamate. L-Alanine + 2-Oxoglutarate <=> Pyruvate + L-Glutamate (R00258, EC 2.6.1.2). Catalysed by alanine-synthesizing transaminase: ABJ384_05515.
- 2-Oxoglutarate => Succinyl-CoA. 2-Oxoglutarate + CoA + NAD+ <=> Succinyl-CoA + CO2 + NADH + H+ (R08549, EC 1.2.1.105). Catalysed by 2-oxoglutarate dehydrogenase E2 component (dihydrolipoamide succinyltransferase): odhB (ABJ384_10765).
- 2-Oxoadipate => Glutaryl-CoA. 2-Oxoadipate + CoA + NAD+ <=> Glutaryl-CoA + CO2 + NADH + H+ (R01933, EC 1.2.1.-). Catalysed by 2-oxoglutarate dehydrogenase E2 component (dihydrolipoamide succinyltransferase): odhB.
- Pyruvate => Acetyl-CoA. Pyruvate + CoA + NAD+ <=> Acetyl-CoA + CO2 + NADH + H+ (R00209, EC 1.2.1.104). Catalysed by pyruvate dehydrogenase E1 component: aceE (ABJ384_00545).
- alpha-Isopropylmalate => (2R,3S)-3-Isopropylmalate. (2R,3S)-3-Isopropylmalate <=> alpha-Isopropylmalate (R10170, EC 4.2.1.33). Catalysed by 3-isopropylmalate/(R)-2-methylmalate dehydratase small subunit: leuD.
- (2R,3S)-3-Isopropylmalate => 4-Methyl-2-oxopentanoate. (2R,3S)-3-Isopropylmalate + NAD+ <=> 4-Methyl-2-oxopentanoate + CO2 + NADH + H+ (R10052, EC 1.1.1.85). Catalysed by 3-isopropylmalate dehydrogenase: leuB.

The pathway described above: 2-Oxocarboxylic acid metabolism - Acinetobacter sp. A1-4-2
KEGG pathway acaz01210
Class: Pathway map

2-Oxocarboxylic acids, also called 2-oxo acids and alpha-keto acids, are the most elementary set of metabolites that includes pyruvate (2-oxopropanoate), 2-oxobutanoate, oxaloacetate (2-oxosuccinate) and 2-oxoglutarate. This diagram illustrates the architecture of chain extension and modification reaction modules for 2-oxocarboxylic acids. The chain extension module RM001 is a tricarboxylic pathway where acetyl-CoA derived carbon is used to extend the chain length by one. The chain modification modules RM002 (including RM032) and RM033, together with a reductive amination step (RC00006 or RC00036), generate basic and branched-chain amino acids, respectively. The modification module RM030 is used in the biosynthesis of glucosinolates, a class of plant secondary metabolites, for conversion to oxime followed by addition of thio-glucose moiety. Furthermore, the chain extension from 2-oxoadipate to 2-oxosuberate is followed by coenzyme B biosynthesis in methonogenic archaea.

Modules complete in this genome:
- Citrate cycle, first carbon oxidation, oxaloacetate => 2-oxoglutarate (M00010)
- Citrate cycle, second carbon oxidation, 2-oxoglutarate => oxaloacetate (M00011)
- Leucine biosynthesis, 2-oxoisovalerate => 2-oxoisocaproate (M00432)
